Reactions with no subsystem in Komagataella phaffii GS115 (part 42 of 115)
Subsystem of modelPP_hLF (edkerk/pcSecYeastSpecies), a genome-scale metabolic model of Komagataella phaffii GS115. It holds 18092 reactions and 849 genes.

8186. r_PAS_chr3_0929_SP_degradation
   23 H2O + 23 ATP + PAS_chr3_0929_sp -> 23 H+ + 23 Phosphate + 23 ADP + L-Methionine + L-Serine + L-Alanine + L-Asparagine + L-Phenylalanine + L-Tyrosine + L-Threonine + L-Cysteine + 5 L-Leucine + L-Histidine + 2 L-Valine + 2 L-Isoleucine  (cytoplasm)

8187. r_PAS_chr3_0937_subunit_degradation
   655 H2O + 655 ATP + PAS_chr3_0937_subunit -> 655 H+ + 655 Phosphate + 19 L-Glutamine + 32 L-Glutamate + 655 ADP + 9 L-Methionine + 45 L-Serine + 35 L-Alanine + 33 L-Aspartate + 27 Glycine + 34 L-Asparagine + 22 L-Arginine + 2 L-Tryptophan + 28 L-Phenylalanine + 33 L-Lysine + 19 L-Tyrosine + 20 L-Threonine + 4 L-Cysteine + 49 L-Leucine + 7 L-Histidine + 35 L-Valine + 23 L-Proline + 29 L-Isoleucine  (cytoplasm)

8188. r_PAS_chr3_0942_subunit_degradation
   144 H2O + 144 ATP + PAS_chr3_0942_subunit -> 144 H+ + 144 Phosphate + 8 L-Glutamine + 4 L-Glutamate + 144 ADP + 7 L-Methionine + 4 L-Serine + 7 L-Alanine + 9 L-Aspartate + 8 Glycine + 6 L-Asparagine + 5 L-Arginine + 2 L-Tryptophan + 6 L-Phenylalanine + 6 L-Lysine + 3 L-Tyrosine + 6 L-Threonine + 9 L-Cysteine + 6 L-Leucine + L-Histidine + 5 L-Valine + 6 L-Proline + 4 L-Isoleucine  (cytoplasm)

8189. r_PAS_chr3_0944_SP_degradation
   27 H2O + 27 ATP + PAS_chr3_0944_sp -> 27 H+ + 27 Phosphate + 27 ADP + L-Methionine + 2 L-Serine + L-Alanine + L-Arginine + L-Tyrosine + 3 L-Threonine + L-Cysteine + 6 L-Leucine + 2 L-Valine + 3 L-Isoleucine  (cytoplasm)

8190. r_PAS_chr3_0957_SP_degradation
   27 H2O + 27 ATP + PAS_chr3_0957_sp -> 27 H+ + 27 Phosphate + 2 L-Glutamine + 3 L-Glutamate + 27 ADP + L-Methionine + 3 L-Serine + 2 L-Lysine + L-Threonine + 5 L-Leucine + 2 L-Valine + 2 L-Isoleucine  (cytoplasm)

8191. r_PAS_chr3_0975_subunit_degradation
   361 H2O + 361 ATP + PAS_chr3_0975_subunit -> 361 H+ + 361 Phosphate + 10 L-Glutamine + 12 L-Glutamate + 361 ADP + 4 L-Methionine + 13 L-Serine + 30 L-Alanine + 15 L-Aspartate + 26 Glycine + 15 L-Asparagine + 12 L-Arginine + L-Tryptophan + 16 L-Phenylalanine + 19 L-Lysine + 4 L-Tyrosine + 13 L-Threonine + 7 L-Cysteine + 22 L-Leucine + 4 L-Histidine + 29 L-Valine + 10 L-Proline + 17 L-Isoleucine  (cytoplasm)

8192. r_PAS_chr3_0999_SP_degradation
   27 H2O + 27 ATP + PAS_chr3_0999_sp -> 27 H+ + 27 Phosphate + 2 L-Glutamine + 27 ADP + L-Methionine + L-Serine + L-Alanine + 2 L-Aspartate + 3 L-Phenylalanine + 2 L-Tyrosine + L-Threonine + 3 L-Leucine + 2 L-Histidine + L-Proline + 2 L-Isoleucine  (cytoplasm)

8193. r_PAS_chr3_1012_subunit_degradation
   399 H2O + 399 ATP + PAS_chr3_1012_subunit -> 399 H+ + 399 Phosphate + 16 L-Glutamine + 24 L-Glutamate + 399 ADP + 7 L-Methionine + 21 L-Serine + 21 L-Alanine + 13 L-Aspartate + 23 Glycine + 11 L-Asparagine + 14 L-Arginine + 10 L-Phenylalanine + 24 L-Lysine + 18 L-Tyrosine + 15 L-Threonine + 5 L-Cysteine + 27 L-Leucine + 3 L-Histidine + 17 L-Valine + 10 L-Proline + 29 L-Isoleucine  (cytoplasm)

8194. r_PAS_chr3_1021_subunit_degradation
   767 H2O + 767 ATP + PAS_chr3_1021_subunit -> 767 H+ + 767 Phosphate + 15 L-Glutamine + 32 L-Glutamate + 767 ADP + 14 L-Methionine + 48 L-Serine + 34 L-Alanine + 37 L-Aspartate + 50 Glycine + 25 L-Asparagine + 22 L-Arginine + 5 L-Tryptophan + 19 L-Phenylalanine + 42 L-Lysine + 18 L-Tyrosine + 45 L-Threonine + 6 L-Cysteine + 51 L-Leucine + 15 L-Histidine + 47 L-Valine + 32 L-Proline + 34 L-Isoleucine  (cytoplasm)

8195. r_PAS_chr3_1033_SP_degradation
   22 H2O + 22 ATP + PAS_chr3_1033_sp -> 22 H+ + 22 Phosphate + 22 ADP + L-Methionine + L-Serine + 3 L-Alanine + 3 Glycine + L-Threonine + L-Cysteine + 2 L-Leucine + 4 L-Valine + L-Isoleucine  (cytoplasm)

8196. r_PAS_chr3_1040_SP_degradation
   27 H2O + 27 ATP + PAS_chr3_1040_sp -> 27 H+ + 27 Phosphate + 27 ADP + L-Methionine + 2 L-Serine + 4 L-Alanine + L-Aspartate + 2 Glycine + 2 L-Phenylalanine + L-Tyrosine + 2 L-Cysteine + L-Leucine + L-Valine + 2 L-Proline + 2 L-Isoleucine  (cytoplasm)

8197. r_PAS_chr3_1088_subunit_degradation
   865 H2O + 865 ATP + PAS_chr3_1088_subunit -> 865 H+ + 865 Phosphate + 24 L-Glutamine + 59 L-Glutamate + 865 ADP + 15 L-Methionine + 49 L-Serine + 28 L-Alanine + 37 L-Aspartate + 38 Glycine + 31 L-Asparagine + 40 L-Arginine + 4 L-Tryptophan + 23 L-Phenylalanine + 60 L-Lysine + 25 L-Tyrosine + 44 L-Threonine + 3 L-Cysteine + 74 L-Leucine + 13 L-Histidine + 44 L-Valine + 19 L-Proline + 37 L-Isoleucine  (cytoplasm)

8198. r_PAS_chr3_1099_SP_degradation
   27 H2O + 27 ATP + PAS_chr3_1099_sp -> 27 H+ + 27 Phosphate + 2 L-Glutamate + 27 ADP + L-Methionine + L-Serine + L-Alanine + L-Aspartate + 2 Glycine + L-Phenylalanine + 2 L-Lysine + L-Tyrosine + L-Threonine + 3 L-Leucine + L-Valine + 2 L-Proline + 2 L-Isoleucine  (cytoplasm)

8199. r_PAS_chr3_1110_subunit_degradation
   642 H2O + 642 ATP + PAS_chr3_1110_subunit -> 642 H+ + 642 Phosphate + 24 L-Glutamine + 27 L-Glutamate + 642 ADP + 11 L-Methionine + 29 L-Serine + 17 L-Alanine + 25 L-Aspartate + 39 Glycine + 30 L-Asparagine + 30 L-Arginine + 2 L-Tryptophan + 25 L-Phenylalanine + 40 L-Lysine + 13 L-Tyrosine + 24 L-Threonine + 7 L-Cysteine + 60 L-Leucine + 13 L-Histidine + 27 L-Valine + 12 L-Proline + 40 L-Isoleucine  (cytoplasm)

8200. r_PAS_chr3_1111_subunit_degradation
   347 H2O + 347 ATP + PAS_chr3_1111_subunit -> 347 H+ + 347 Phosphate + 15 L-Glutamine + 13 L-Glutamate + 347 ADP + 10 L-Methionine + 19 L-Serine + 15 L-Alanine + 14 L-Aspartate + 12 Glycine + 11 L-Asparagine + 17 L-Arginine + 4 L-Tryptophan + 6 L-Phenylalanine + 19 L-Lysine + 10 L-Tyrosine + 15 L-Threonine + 15 L-Cysteine + 28 L-Leucine + 5 L-Histidine + 12 L-Valine + 14 L-Proline + 14 L-Isoleucine  (cytoplasm)

8201. r_PAS_chr3_1119_subunit_degradation
   169 H2O + 169 ATP + PAS_chr3_1119_subunit -> 169 H+ + 169 Phosphate + 4 L-Glutamine + 10 L-Glutamate + 169 ADP + 3 L-Methionine + 16 L-Serine + 8 L-Alanine + 9 L-Aspartate + 2 Glycine + 6 L-Asparagine + 6 L-Arginine + L-Tryptophan + 5 L-Phenylalanine + 7 L-Lysine + 6 L-Tyrosine + 9 L-Threonine + 13 L-Leucine + L-Histidine + 6 L-Valine + 7 L-Proline + 12 L-Isoleucine  (cytoplasm)

8202. r_PAS_chr3_1132_subunit_degradation
   564 H2O + 564 ATP + PAS_chr3_1132_subunit -> 564 H+ + 564 Phosphate + 15 L-Glutamine + 31 L-Glutamate + 564 ADP + 10 L-Methionine + 30 L-Serine + 28 L-Alanine + 18 L-Aspartate + 24 Glycine + 17 L-Asparagine + 20 L-Arginine + 5 L-Tryptophan + 26 L-Phenylalanine + 28 L-Lysine + 20 L-Tyrosine + 22 L-Threonine + 9 L-Cysteine + 37 L-Leucine + 7 L-Histidine + 28 L-Valine + 28 L-Proline + 32 L-Isoleucine  (cytoplasm)

8203. r_PAS_chr3_1133_subunit_degradation
   858 H2O + 858 ATP + PAS_chr3_1133_subunit -> 858 H+ + 858 Phosphate + 28 L-Glutamine + 58 L-Glutamate + 858 ADP + 11 L-Methionine + 69 L-Serine + 32 L-Alanine + 26 L-Aspartate + 25 Glycine + 39 L-Asparagine + 27 L-Arginine + 7 L-Tryptophan + 30 L-Phenylalanine + 58 L-Lysine + 26 L-Tyrosine + 37 L-Threonine + 15 L-Cysteine + 55 L-Leucine + 12 L-Histidine + 38 L-Valine + 30 L-Proline + 38 L-Isoleucine  (cytoplasm)

8204. r_PAS_chr3_1142_SP_degradation
   19 H2O + 19 ATP + PAS_chr3_1142_sp -> 19 H+ + 19 Phosphate + L-Glutamine + 19 ADP + 2 L-Methionine + L-Serine + 2 L-Alanine + L-Tryptophan + 2 L-Phenylalanine + L-Threonine + L-Cysteine + 4 L-Isoleucine  (cytoplasm)

8205. r_PAS_chr3_1162_SP_degradation
   27 H2O + 27 ATP + PAS_chr3_1162_sp -> 27 H+ + 27 Phosphate + 27 ADP + L-Methionine + 2 L-Serine + 4 L-Alanine + Glycine + L-Asparagine + 3 L-Arginine + 2 L-Phenylalanine + L-Threonine + L-Leucine + 2 L-Valine + 3 L-Isoleucine  (cytoplasm)

8206. r_PAS_chr3_1188_subunit_degradation
   499 H2O + 499 ATP + PAS_chr3_1188_subunit -> 499 H+ + 499 Phosphate + 15 L-Glutamine + 21 L-Glutamate + 499 ADP + 5 L-Methionine + 31 L-Serine + 25 L-Alanine + 19 L-Aspartate + 27 Glycine + 22 L-Asparagine + 25 L-Arginine + 25 L-Phenylalanine + 24 L-Lysine + 19 L-Tyrosine + 19 L-Threonine + 26 L-Leucine + 8 L-Histidine + 31 L-Valine + 16 L-Proline + 27 L-Isoleucine  (cytoplasm)

8207. r_PAS_chr3_1199_subunit_degradation
   236 H2O + 236 ATP + PAS_chr3_1199_subunit -> 236 H+ + 236 Phosphate + 8 L-Glutamine + 9 L-Glutamate + 236 ADP + 4 L-Methionine + 15 L-Serine + 8 L-Alanine + 8 L-Aspartate + 14 Glycine + 8 L-Asparagine + 10 L-Arginine + L-Tryptophan + 5 L-Phenylalanine + 16 L-Lysine + 8 L-Tyrosine + 11 L-Threonine + 16 L-Leucine + 2 L-Histidine + 16 L-Valine + 16 L-Proline + 8 L-Isoleucine  (cytoplasm)

8208. r_PAS_chr3_1201_SP_degradation
   27 H2O + 27 ATP + PAS_chr3_1201_sp -> 27 H+ + 27 Phosphate + L-Glutamine + 3 L-Glutamate + 27 ADP + L-Methionine + 4 L-Alanine + L-Aspartate + 3 Glycine + L-Arginine + L-Phenylalanine + L-Lysine + L-Tyrosine + 2 L-Threonine + L-Leucine + L-Histidine  (cytoplasm)

8209. r_PAS_chr3_1236_SP_degradation
   27 H2O + 27 ATP + PAS_chr3_1236_sp -> 27 H+ + 27 Phosphate + 27 ADP + L-Methionine + 2 L-Alanine + 2 Glycine + L-Asparagine + 2 L-Phenylalanine + 2 L-Tyrosine + 4 L-Threonine + 5 L-Leucine + L-Valine + L-Isoleucine  (cytoplasm)

8210. r_PAS_chr4_0011_subunit_degradation
   712 H2O + 712 ATP + PAS_chr4_0011_subunit -> 712 H+ + 712 Phosphate + 21 L-Glutamine + 29 L-Glutamate + 712 ADP + 15 L-Methionine + 40 L-Serine + 49 L-Alanine + 11 L-Aspartate + 44 Glycine + 22 L-Asparagine + 17 L-Arginine + 8 L-Tryptophan + 43 L-Phenylalanine + 28 L-Lysine + 24 L-Tyrosine + 32 L-Threonine + 12 L-Cysteine + 53 L-Leucine + 3 L-Histidine + 35 L-Valine + 17 L-Proline + 46 L-Isoleucine  (cytoplasm)

8211. r_PAS_chr4_0018_subunit_degradation
   143 H2O + 143 ATP + PAS_chr4_0018_subunit -> 143 H+ + 143 Phosphate + 2 L-Glutamine + 7 L-Glutamate + 143 ADP + 4 L-Methionine + 5 L-Serine + 9 L-Alanine + 4 L-Aspartate + 13 Glycine + 4 L-Asparagine + 4 L-Arginine + L-Tryptophan + 3 L-Phenylalanine + 16 L-Lysine + 6 L-Tyrosine + 8 L-Threonine + 2 L-Cysteine + 8 L-Leucine + 3 L-Histidine + 4 L-Valine + 6 L-Proline + 2 L-Isoleucine  (cytoplasm)

8212. r_PAS_chr4_0021_SP_degradation
   42 H2O + 42 ATP + PAS_chr4_0021_sp -> 42 H+ + 42 Phosphate + 42 ADP + L-Methionine + 5 L-Serine + 2 L-Alanine + 4 Glycine + L-Asparagine + L-Arginine + 6 L-Phenylalanine + L-Lysine + L-Tyrosine + L-Threonine + 5 L-Leucine + L-Histidine + 2 L-Valine + L-Proline + L-Isoleucine  (cytoplasm)

8213. r_PAS_chr4_0055_SP_degradation
   27 H2O + 27 ATP + PAS_chr4_0055_sp -> 27 H+ + 27 Phosphate + 27 ADP + L-Methionine + 5 L-Serine + 2 L-Alanine + 3 Glycine + L-Asparagine + L-Lysine + 4 L-Leucine + L-Valine + L-Proline + 2 L-Isoleucine  (cytoplasm)

8214. r_PAS_chr4_0063_SP_degradation
   27 H2O + 27 ATP + PAS_chr4_0063_sp -> 27 H+ + 27 Phosphate + L-Glutamine + 2 L-Glutamate + 27 ADP + L-Methionine + L-Serine + L-Alanine + L-Aspartate + 2 Glycine + 2 L-Asparagine + 4 L-Lysine + 3 L-Threonine + L-Valine + L-Proline + L-Isoleucine  (cytoplasm)

8215. r_PAS_chr4_0101_subunit_degradation
   864 H2O + 864 ATP + PAS_chr4_0101_subunit -> 864 H+ + 864 Phosphate + 35 L-Glutamine + 41 L-Glutamate + 864 ADP + 11 L-Methionine + 55 L-Serine + 36 L-Alanine + 42 L-Aspartate + 31 Glycine + 21 L-Asparagine + 44 L-Arginine + 7 L-Tryptophan + 32 L-Phenylalanine + 39 L-Lysine + 25 L-Tyrosine + 35 L-Threonine + 8 L-Cysteine + 70 L-Leucine + 17 L-Histidine + 42 L-Valine + 41 L-Proline + 34 L-Isoleucine  (cytoplasm)

8216. r_PAS_chr4_0111_SP_degradation
   27 H2O + 27 ATP + PAS_chr4_0111_sp -> 27 H+ + 27 Phosphate + 27 ADP + L-Methionine + 4 L-Serine + L-Alanine + 3 L-Aspartate + Glycine + L-Phenylalanine + L-Lysine + L-Threonine + L-Leucine + 3 L-Histidine + 2 L-Proline + 2 L-Isoleucine  (cytoplasm)

8217. r_PAS_chr4_0120_subunit_degradation
   375 H2O + 375 ATP + PAS_chr4_0120_subunit -> 375 H+ + 375 Phosphate + 10 L-Glutamine + 21 L-Glutamate + 375 ADP + 6 L-Methionine + 17 L-Serine + 21 L-Alanine + 16 L-Aspartate + 14 Glycine + 7 L-Asparagine + 21 L-Arginine + 4 L-Tryptophan + 18 L-Phenylalanine + 18 L-Lysine + 13 L-Tyrosine + 19 L-Threonine + 2 L-Cysteine + 20 L-Leucine + 6 L-Histidine + 24 L-Valine + 23 L-Proline + 10 L-Isoleucine  (cytoplasm)

8218. r_PAS_chr4_0122_subunit_degradation
   630 H2O + 630 ATP + PAS_chr4_0122_subunit -> 630 H+ + 630 Phosphate + 21 L-Glutamine + 23 L-Glutamate + 630 ADP + 13 L-Methionine + 34 L-Serine + 33 L-Alanine + 33 L-Aspartate + 41 Glycine + 21 L-Asparagine + 23 L-Arginine + 2 L-Tryptophan + 27 L-Phenylalanine + 36 L-Lysine + 21 L-Tyrosine + 21 L-Threonine + 4 L-Cysteine + 48 L-Leucine + 8 L-Histidine + 31 L-Valine + 16 L-Proline + 30 L-Isoleucine  (cytoplasm)

8219. r_PAS_chr4_0138_subunit_degradation
   546 H2O + 546 ATP + PAS_chr4_0138_subunit -> 546 H+ + 546 Phosphate + 17 L-Glutamine + 17 L-Glutamate + 546 ADP + 5 L-Methionine + 36 L-Serine + 28 L-Alanine + 27 L-Aspartate + 29 Glycine + 21 L-Asparagine + 19 L-Arginine + 2 L-Tryptophan + 19 L-Phenylalanine + 22 L-Lysine + 17 L-Tyrosine + 24 L-Threonine + 7 L-Cysteine + 42 L-Leucine + 13 L-Histidine + 31 L-Valine + 22 L-Proline + 23 L-Isoleucine  (cytoplasm)

8220. r_PAS_chr4_0142_subunit_degradation
   202 H2O + 202 ATP + PAS_chr4_0142_subunit -> 202 H+ + 202 Phosphate + 6 L-Glutamine + 5 L-Glutamate + 202 ADP + 3 L-Methionine + 13 L-Serine + 11 L-Alanine + 13 L-Aspartate + 8 Glycine + 9 L-Asparagine + 7 L-Arginine + 2 L-Tryptophan + 11 L-Phenylalanine + 12 L-Lysine + 10 L-Tyrosine + 4 L-Threonine + 15 L-Leucine + 3 L-Histidine + 5 L-Valine + 12 L-Proline + 8 L-Isoleucine  (cytoplasm)

8221. r_PAS_chr4_0149_SP_degradation
   27 H2O + 27 ATP + PAS_chr4_0149_sp -> 27 H+ + 27 Phosphate + 27 ADP + L-Methionine + L-Serine + 3 L-Alanine + L-Aspartate + 2 L-Asparagine + L-Phenylalanine + L-Tyrosine + L-Threonine + L-Leucine + 6 L-Valine + 3 L-Isoleucine  (cytoplasm)

8222. r_PAS_chr4_0152_subunit_degradation
   861 H2O + 861 ATP + PAS_chr4_0152_subunit -> 861 H+ + 861 Phosphate + 14 L-Glutamine + 41 L-Glutamate + 861 ADP + 17 L-Methionine + 42 L-Serine + 42 L-Alanine + 42 L-Aspartate + 60 Glycine + 32 L-Asparagine + 32 L-Arginine + 9 L-Tryptophan + 28 L-Phenylalanine + 39 L-Lysine + 31 L-Tyrosine + 41 L-Threonine + 11 L-Cysteine + 48 L-Leucine + 23 L-Histidine + 36 L-Valine + 43 L-Proline + 33 L-Isoleucine  (cytoplasm)

8223. r_PAS_chr4_0153_SP_degradation
   26 H2O + 26 ATP + PAS_chr4_0153_sp -> 26 H+ + 26 Phosphate + L-Glutamate + 26 ADP + L-Methionine + L-Serine + 4 L-Alanine + Glycine + L-Threonine + 5 L-Leucine + 2 L-Valine + L-Proline + 3 L-Isoleucine  (cytoplasm)

8224. r_PAS_chr4_0178_subunit_degradation
   803 H2O + 803 ATP + PAS_chr4_0178_subunit -> 803 H+ + 803 Phosphate + 28 L-Glutamine + 42 L-Glutamate + 803 ADP + 12 L-Methionine + 44 L-Serine + 33 L-Alanine + 40 L-Aspartate + 34 Glycine + 29 L-Asparagine + 30 L-Arginine + 9 L-Tryptophan + 21 L-Phenylalanine + 61 L-Lysine + 21 L-Tyrosine + 34 L-Threonine + 14 L-Cysteine + 49 L-Leucine + 18 L-Histidine + 38 L-Valine + 34 L-Proline + 28 L-Isoleucine  (cytoplasm)

8225. r_PAS_chr4_0198_SP_degradation
   27 H2O + 27 ATP + PAS_chr4_0198_sp -> 27 H+ + 27 Phosphate + L-Glutamate + 27 ADP + L-Methionine + 2 L-Serine + 2 L-Alanine + L-Asparagine + L-Tryptophan + 4 L-Phenylalanine + L-Lysine + 2 L-Tyrosine + 4 L-Leucine + L-Valine + L-Isoleucine  (cytoplasm)

8226. r_PAS_chr4_0210_subunit_degradation
   395 H2O + 395 ATP + PAS_chr4_0210_subunit -> 395 H+ + 395 Phosphate + 8 L-Glutamine + 8 L-Glutamate + 395 ADP + 12 L-Methionine + 18 L-Serine + 36 L-Alanine + 15 L-Aspartate + 34 Glycine + 12 L-Asparagine + 15 L-Arginine + 5 L-Tryptophan + 23 L-Phenylalanine + 25 L-Lysine + 12 L-Tyrosine + 14 L-Threonine + 2 L-Cysteine + 27 L-Leucine + 19 L-Valine + 6 L-Proline + 14 L-Isoleucine  (cytoplasm)

8227. r_PAS_chr4_0213_subunit_degradation
   327 H2O + 327 ATP + PAS_chr4_0213_subunit -> 327 H+ + 327 Phosphate + 8 L-Glutamine + 16 L-Glutamate + 327 ADP + 6 L-Methionine + 24 L-Serine + 20 L-Alanine + 12 L-Aspartate + 23 Glycine + 9 L-Asparagine + 9 L-Arginine + L-Tryptophan + 9 L-Phenylalanine + 19 L-Lysine + 9 L-Tyrosine + 13 L-Threonine + 3 L-Cysteine + 25 L-Leucine + 4 L-Histidine + 24 L-Valine + 6 L-Proline + 13 L-Isoleucine  (cytoplasm)

8228. r_PAS_chr4_0219_subunit_degradation
   283 H2O + 283 ATP + PAS_chr4_0219_subunit -> 283 H+ + 283 Phosphate + 11 L-Glutamine + 19 L-Glutamate + 283 ADP + 3 L-Methionine + 19 L-Serine + 18 L-Alanine + 14 L-Aspartate + 11 Glycine + 13 L-Asparagine + 9 L-Arginine + 2 L-Tryptophan + 9 L-Phenylalanine + 15 L-Lysine + 5 L-Tyrosine + 17 L-Threonine + 4 L-Cysteine + 15 L-Leucine + 3 L-Histidine + 16 L-Valine + 4 L-Proline + 12 L-Isoleucine  (cytoplasm)

8229. r_PAS_chr4_0228_subunit_degradation
   868 H2O + 868 ATP + PAS_chr4_0228_subunit -> 868 H+ + 868 Phosphate + 33 L-Glutamine + 41 L-Glutamate + 868 ADP + 25 L-Methionine + 38 L-Serine + 67 L-Alanine + 33 L-Aspartate + 49 Glycine + 24 L-Asparagine + 29 L-Arginine + 8 L-Tryptophan + 26 L-Phenylalanine + 40 L-Lysine + 12 L-Tyrosine + 42 L-Threonine + 2 L-Cysteine + 47 L-Leucine + 16 L-Histidine + 57 L-Valine + 41 L-Proline + 39 L-Isoleucine  (cytoplasm)

8230. r_PAS_chr4_0229_subunit_degradation
   781 H2O + 781 ATP + PAS_chr4_0229_subunit -> 781 H+ + 781 Phosphate + 19 L-Glutamine + 45 L-Glutamate + 781 ADP + 8 L-Methionine + 56 L-Serine + 32 L-Alanine + 48 L-Aspartate + 32 Glycine + 33 L-Asparagine + 33 L-Arginine + 5 L-Tryptophan + 21 L-Phenylalanine + 48 L-Lysine + 24 L-Tyrosine + 29 L-Threonine + 5 L-Cysteine + 51 L-Leucine + 11 L-Histidine + 30 L-Valine + 24 L-Proline + 48 L-Isoleucine  (cytoplasm)

8231. r_PAS_chr4_0239_subunit_degradation
   1505 H2O + 1505 ATP + PAS_chr4_0239_subunit -> 1505 H+ + 1505 Phosphate + 47 L-Glutamine + 70 L-Glutamate + 1505 ADP + 40 L-Methionine + 79 L-Serine + 61 L-Alanine + 70 L-Aspartate + 83 Glycine + 51 L-Asparagine + 60 L-Arginine + 4 L-Tryptophan + 40 L-Phenylalanine + 85 L-Lysine + 45 L-Tyrosine + 54 L-Threonine + 19 L-Cysteine + 110 L-Leucine + 26 L-Histidine + 77 L-Valine + 51 L-Proline + 87 L-Isoleucine  (cytoplasm)

8232. r_PAS_chr4_0245_subunit_degradation
   280 H2O + 280 ATP + PAS_chr4_0245_subunit -> 280 H+ + 280 Phosphate + 10 L-Glutamine + 14 L-Glutamate + 280 ADP + 5 L-Methionine + 20 L-Serine + 17 L-Alanine + 4 L-Aspartate + 26 Glycine + 9 L-Asparagine + 10 L-Arginine + 3 L-Tryptophan + 16 L-Phenylalanine + 12 L-Lysine + 5 L-Tyrosine + 13 L-Threonine + 21 L-Leucine + 3 L-Histidine + 11 L-Valine + 8 L-Proline + 10 L-Isoleucine  (cytoplasm)

8233. r_PAS_chr4_0248_subunit_degradation
   526 H2O + 526 ATP + PAS_chr4_0248_subunit -> 526 H+ + 526 Phosphate + 13 L-Glutamine + 26 L-Glutamate + 526 ADP + 10 L-Methionine + 23 L-Serine + 37 L-Alanine + 23 L-Aspartate + 32 Glycine + 15 L-Asparagine + 14 L-Arginine + 6 L-Tryptophan + 18 L-Phenylalanine + 30 L-Lysine + 17 L-Tyrosine + 24 L-Threonine + 4 L-Cysteine + 36 L-Leucine + 6 L-Histidine + 28 L-Valine + 24 L-Proline + 20 L-Isoleucine  (cytoplasm)

8234. r_PAS_chr4_0254_SP_degradation
   27 H2O + 27 ATP + PAS_chr4_0254_sp -> 27 H+ + 27 Phosphate + 4 L-Glutamine + 27 ADP + L-Methionine + 3 L-Serine + 3 L-Asparagine + 3 L-Threonine + 6 L-Leucine + L-Histidine  (cytoplasm)

8235. r_PAS_chr4_0264_SP_degradation
   27 H2O + 27 ATP + PAS_chr4_0264_sp -> 27 H+ + 27 Phosphate + 27 ADP + L-Methionine + 4 L-Serine + L-Alanine + 3 L-Aspartate + 2 L-Phenylalanine + L-Tyrosine + L-Threonine + 3 L-Leucine + L-Histidine + 2 L-Valine + L-Proline + L-Isoleucine  (cytoplasm)

8236. r_PAS_chr4_0269_subunit_degradation
   1215 H2O + 1215 ATP + PAS_chr4_0269_subunit -> 1215 H+ + 1215 Phosphate + 50 L-Glutamine + 100 L-Glutamate + 1215 ADP + 15 L-Methionine + 80 L-Serine + 37 L-Alanine + 83 L-Aspartate + 41 Glycine + 47 L-Asparagine + 47 L-Arginine + 6 L-Tryptophan + 38 L-Phenylalanine + 86 L-Lysine + 14 L-Tyrosine + 49 L-Threonine + 8 L-Cysteine + 101 L-Leucine + 12 L-Histidine + 52 L-Valine + 21 L-Proline + 49 L-Isoleucine  (cytoplasm)

8237. r_PAS_chr4_0272_subunit_degradation
   746 H2O + 746 ATP + PAS_chr4_0272_subunit -> 746 H+ + 746 Phosphate + 14 L-Glutamine + 40 L-Glutamate + 746 ADP + 11 L-Methionine + 37 L-Serine + 52 L-Alanine + 38 L-Aspartate + 46 Glycine + 26 L-Asparagine + 33 L-Arginine + 5 L-Tryptophan + 24 L-Phenylalanine + 35 L-Lysine + 13 L-Tyrosine + 29 L-Threonine + 5 L-Cysteine + 56 L-Leucine + 10 L-Histidine + 37 L-Valine + 26 L-Proline + 38 L-Isoleucine  (cytoplasm)

8238. r_PAS_chr4_0283_SP_degradation
   27 H2O + 27 ATP + PAS_chr4_0283_sp -> 27 H+ + 27 Phosphate + 2 L-Glutamate + 27 ADP + L-Methionine + 2 L-Serine + 2 L-Aspartate + 3 L-Arginine + 2 L-Phenylalanine + L-Lysine + 2 L-Tyrosine + L-Threonine + L-Leucine + 2 L-Valine + L-Proline + L-Isoleucine  (cytoplasm)

8239. r_PAS_chr4_0302_subunit_degradation
   1898 H2O + 1898 ATP + PAS_chr4_0302_subunit -> 1898 H+ + 1898 Phosphate + 51 L-Glutamine + 88 L-Glutamate + 1898 ADP + 34 L-Methionine + 99 L-Serine + 96 L-Alanine + 92 L-Aspartate + 102 Glycine + 75 L-Asparagine + 77 L-Arginine + 8 L-Tryptophan + 55 L-Phenylalanine + 112 L-Lysine + 36 L-Tyrosine + 73 L-Threonine + 23 L-Cysteine + 147 L-Leucine + 28 L-Histidine + 107 L-Valine + 65 L-Proline + 93 L-Isoleucine  (cytoplasm)

8240. r_PAS_chr4_0311_subunit_degradation
   486 H2O + 486 ATP + PAS_chr4_0311_subunit -> 486 H+ + 486 Phosphate + 21 L-Glutamine + 21 L-Glutamate + 486 ADP + 8 L-Methionine + 22 L-Serine + 23 L-Alanine + 18 L-Aspartate + 32 Glycine + 20 L-Asparagine + 9 L-Arginine + 5 L-Tryptophan + 11 L-Phenylalanine + 31 L-Lysine + 14 L-Tyrosine + 28 L-Threonine + 3 L-Cysteine + 40 L-Leucine + 5 L-Histidine + 26 L-Valine + 15 L-Proline + 23 L-Isoleucine  (cytoplasm)

8241. r_PAS_chr4_0323_subunit_degradation
   591 H2O + 591 ATP + PAS_chr4_0323_subunit -> 591 H+ + 591 Phosphate + 11 L-Glutamine + 36 L-Glutamate + 591 ADP + 13 L-Methionine + 41 L-Serine + 20 L-Alanine + 33 L-Aspartate + 16 Glycine + 20 L-Asparagine + 29 L-Arginine + 11 L-Tryptophan + 23 L-Phenylalanine + 43 L-Lysine + 11 L-Tyrosine + 22 L-Threonine + 7 L-Cysteine + 32 L-Leucine + 11 L-Histidine + 26 L-Valine + 25 L-Proline + 26 L-Isoleucine  (cytoplasm)

8242. r_PAS_chr4_0337_subunit_degradation
   747 H2O + 747 ATP + PAS_chr4_0337_subunit -> 747 H+ + 747 Phosphate + 16 L-Glutamine + 26 L-Glutamate + 747 ADP + 14 L-Methionine + 35 L-Serine + 46 L-Alanine + 25 L-Aspartate + 58 Glycine + 23 L-Asparagine + 16 L-Arginine + 10 L-Tryptophan + 34 L-Phenylalanine + 31 L-Lysine + 21 L-Tyrosine + 38 L-Threonine + 14 L-Cysteine + 52 L-Leucine + 17 L-Histidine + 30 L-Valine + 16 L-Proline + 54 L-Isoleucine  (cytoplasm)

8243. r_PAS_chr4_0342_SP_degradation
   27 H2O + 27 ATP + PAS_chr4_0342_sp -> 27 H+ + 27 Phosphate + 27 ADP + L-Methionine + L-Serine + L-Alanine + L-Asparagine + L-Arginine + 2 L-Phenylalanine + 2 L-Threonine + L-Cysteine + 5 L-Leucine + L-Histidine + 5 L-Valine  (cytoplasm)

8244. r_PAS_chr4_0347_SP_degradation
   27 H2O + 27 ATP + PAS_chr4_0347_sp -> 27 H+ + 27 Phosphate + L-Glutamine + L-Glutamate + 27 ADP + L-Methionine + 3 L-Serine + 3 L-Alanine + L-Aspartate + 2 Glycine + L-Phenylalanine + L-Lysine + L-Tyrosine + 3 L-Threonine + 3 L-Leucine  (cytoplasm)

8245. r_PAS_chr4_0368_SP_degradation
   27 H2O + 27 ATP + PAS_chr4_0368_sp -> 27 H+ + 27 Phosphate + 2 L-Glutamate + 27 ADP + L-Methionine + 2 L-Serine + 2 L-Alanine + 2 L-Phenylalanine + L-Lysine + L-Tyrosine + 3 L-Threonine + 4 L-Leucine + 3 L-Valine  (cytoplasm)

8246. r_PAS_chr4_0398_SP_degradation
   27 H2O + 27 ATP + PAS_chr4_0398_sp -> 27 H+ + 27 Phosphate + L-Glutamate + 27 ADP + 2 L-Methionine + 2 L-Serine + L-Alanine + 4 Glycine + L-Asparagine + L-Tyrosine + 3 L-Threonine + L-Cysteine + L-Leucine + L-Valine + 3 L-Isoleucine  (cytoplasm)

8247. r_PAS_chr4_0416_subunit_degradation
   536 H2O + 536 ATP + PAS_chr4_0416_subunit -> 536 H+ + 536 Phosphate + 15 L-Glutamine + 23 L-Glutamate + 536 ADP + 8 L-Methionine + 39 L-Serine + 36 L-Alanine + 22 L-Aspartate + 24 Glycine + 12 L-Asparagine + 17 L-Arginine + 3 L-Tryptophan + 19 L-Phenylalanine + 29 L-Lysine + 13 L-Tyrosine + 23 L-Threonine + L-Cysteine + 35 L-Leucine + 9 L-Histidine + 35 L-Valine + 21 L-Proline + 30 L-Isoleucine  (cytoplasm)

8248. r_PAS_chr4_0419_subunit_degradation
   1063 H2O + 1063 ATP + PAS_chr4_0419_subunit -> 1063 H+ + 1063 Phosphate + 18 L-Glutamine + 79 L-Glutamate + 1063 ADP + 22 L-Methionine + 61 L-Serine + 57 L-Alanine + 57 L-Aspartate + 51 Glycine + 28 L-Asparagine + 47 L-Arginine + 5 L-Tryptophan + 23 L-Phenylalanine + 71 L-Lysine + 10 L-Tyrosine + 48 L-Threonine + 7 L-Cysteine + 78 L-Leucine + 9 L-Histidine + 41 L-Valine + 43 L-Proline + 64 L-Isoleucine  (cytoplasm)

8249. r_PAS_chr4_0439_SP_degradation
   27 H2O + 27 ATP + PAS_chr4_0439_sp -> 27 H+ + 27 Phosphate + L-Glutamine + L-Glutamate + 27 ADP + L-Methionine + L-Serine + 3 L-Alanine + 4 Glycine + L-Asparagine + L-Lysine + L-Tyrosine + 3 L-Leucine + 4 L-Valine  (cytoplasm)

8250. r_PAS_chr4_0449_subunit_degradation
   659 H2O + 659 ATP + PAS_chr4_0449_subunit -> 659 H+ + 659 Phosphate + 25 L-Glutamine + 16 L-Glutamate + 659 ADP + 13 L-Methionine + 45 L-Serine + 35 L-Alanine + 10 L-Aspartate + 32 Glycine + 18 L-Asparagine + 24 L-Arginine + 7 L-Tryptophan + 30 L-Phenylalanine + 36 L-Lysine + 15 L-Tyrosine + 34 L-Threonine + 6 L-Cysteine + 65 L-Leucine + 11 L-Histidine + 30 L-Valine + 23 L-Proline + 33 L-Isoleucine  (cytoplasm)

8251. r_PAS_chr4_0450_SP_degradation
   27 H2O + 27 ATP + PAS_chr4_0450_sp -> 27 H+ + 27 Phosphate + 27 ADP + L-Methionine + 2 L-Serine + L-Alanine + L-Asparagine + 2 L-Arginine + L-Tryptophan + L-Phenylalanine + L-Threonine + L-Cysteine + 5 L-Leucine + 2 L-Valine + 3 L-Isoleucine  (cytoplasm)

8252. r_PAS_chr4_0451_SP_degradation
   27 H2O + 27 ATP + PAS_chr4_0451_sp -> 27 H+ + 27 Phosphate + 2 L-Glutamine + 27 ADP + 2 L-Methionine + L-Serine + L-Alanine + L-Aspartate + Glycine + 2 L-Arginine + L-Tryptophan + 2 L-Phenylalanine + L-Lysine + L-Tyrosine + 3 L-Leucine + 2 L-Valine + L-Isoleucine  (cytoplasm)

8253. r_PAS_chr4_0465_SP_degradation
   27 H2O + 27 ATP + PAS_chr4_0465_sp -> 27 H+ + 27 Phosphate + L-Glutamine + L-Glutamate + 27 ADP + L-Methionine + 2 L-Serine + 3 L-Alanine + Glycine + 2 L-Asparagine + 3 L-Lysine + L-Tyrosine + 3 L-Threonine + L-Valine + 2 L-Isoleucine  (cytoplasm)

8254. r_PAS_chr4_0471_SP_degradation
   27 H2O + 27 ATP + PAS_chr4_0471_sp -> 27 H+ + 27 Phosphate + 3 L-Glutamine + 27 ADP + 2 L-Methionine + 2 L-Serine + L-Alanine + L-Aspartate + L-Arginine + L-Lysine + L-Tyrosine + L-Threonine + 4 L-Leucine + 2 L-Histidine + L-Proline + L-Isoleucine  (cytoplasm)

8255. r_PAS_chr4_0477_subunit_degradation
   313 H2O + 313 ATP + PAS_chr4_0477_subunit -> 313 H+ + 313 Phosphate + 7 L-Glutamine + 15 L-Glutamate + 313 ADP + 9 L-Methionine + 17 L-Serine + 15 L-Alanine + 12 L-Aspartate + 16 Glycine + 14 L-Asparagine + 11 L-Arginine + 4 L-Tryptophan + 7 L-Phenylalanine + 21 L-Lysine + 7 L-Tyrosine + 9 L-Threonine + 2 L-Cysteine + 27 L-Leucine + 5 L-Histidine + 14 L-Valine + 9 L-Proline + 21 L-Isoleucine  (cytoplasm)

8256. r_PAS_chr4_0488_SP_degradation
   27 H2O + 27 ATP + PAS_chr4_0488_sp -> 27 H+ + 27 Phosphate + 27 ADP + L-Methionine + 2 L-Serine + L-Alanine + 2 L-Aspartate + 2 Glycine + L-Asparagine + L-Arginine + L-Lysine + 3 L-Tyrosine + L-Threonine + L-Cysteine + 2 L-Leucine + L-Valine + L-Proline + L-Isoleucine  (cytoplasm)

8257. r_PAS_chr4_0508_SP_degradation
   27 H2O + 27 ATP + PAS_chr4_0508_sp -> 27 H+ + 27 Phosphate + L-Glutamate + 27 ADP + L-Methionine + 7 L-Serine + L-Alanine + Glycine + 4 L-Asparagine + 2 L-Arginine + 2 L-Threonine + L-Leucine + L-Proline  (cytoplasm)

8258. r_PAS_chr4_0511_subunit_degradation
   569 H2O + 569 ATP + PAS_chr4_0511_subunit -> 569 H+ + 569 Phosphate + 15 L-Glutamine + 21 L-Glutamate + 569 ADP + 9 L-Methionine + 37 L-Serine + 48 L-Alanine + 22 L-Aspartate + 50 Glycine + 25 L-Asparagine + 17 L-Arginine + 4 L-Tryptophan + 21 L-Phenylalanine + 19 L-Lysine + 10 L-Tyrosine + 22 L-Threonine + 6 L-Cysteine + 35 L-Leucine + 9 L-Histidine + 23 L-Valine + 19 L-Proline + 27 L-Isoleucine  (cytoplasm)

8259. r_PAS_chr4_0535_subunit_degradation
   158 H2O + 158 ATP + PAS_chr4_0535_subunit -> 158 H+ + 158 Phosphate + 12 L-Glutamine + 6 L-Glutamate + 158 ADP + 6 L-Methionine + 5 L-Serine + 5 L-Alanine + 5 L-Aspartate + 3 Glycine + 8 L-Asparagine + 10 L-Arginine + L-Tryptophan + 9 L-Phenylalanine + 10 L-Lysine + 6 L-Tyrosine + 7 L-Threonine + L-Cysteine + 10 L-Leucine + 3 L-Histidine + 9 L-Valine + 3 L-Proline + 4 L-Isoleucine  (cytoplasm)

8260. r_PAS_chr4_0544_SP_degradation
   27 H2O + 27 ATP + PAS_chr4_0544_sp -> 27 H+ + 27 Phosphate + 27 ADP + L-Methionine + L-Alanine + L-Aspartate + Glycine + L-Asparagine + 2 L-Phenylalanine + L-Lysine + 9 L-Leucine + L-Histidine + 3 L-Isoleucine  (cytoplasm)

8261. r_PAS_chr4_0579_SP_degradation
   23 H2O + 23 ATP + PAS_chr4_0579_sp -> 23 H+ + 23 Phosphate + 23 ADP + 2 L-Methionine + 3 L-Serine + L-Alanine + L-Aspartate + Glycine + L-Lysine + 2 L-Threonine + L-Cysteine + 4 L-Leucine + 2 L-Isoleucine  (cytoplasm)

8262. r_PAS_chr4_0580_subunit_degradation
   474 H2O + 474 ATP + PAS_chr4_0580_subunit -> 474 H+ + 474 Phosphate + 8 L-Glutamine + 19 L-Glutamate + 474 ADP + 9 L-Methionine + 25 L-Serine + 29 L-Alanine + 24 L-Aspartate + 30 Glycine + 15 L-Asparagine + 14 L-Arginine + 2 L-Tryptophan + 13 L-Phenylalanine + 29 L-Lysine + 7 L-Tyrosine + 24 L-Threonine + L-Cysteine + 33 L-Leucine + 9 L-Histidine + 32 L-Valine + 15 L-Proline + 28 L-Isoleucine  (cytoplasm)

8263. r_PAS_chr4_0587_subunit_degradation
   646 H2O + 646 ATP + PAS_chr4_0587_subunit -> 646 H+ + 646 Phosphate + 21 L-Glutamine + 32 L-Glutamate + 646 ADP + 11 L-Methionine + 39 L-Serine + 51 L-Alanine + 23 L-Aspartate + 35 Glycine + 17 L-Asparagine + 25 L-Arginine + 3 L-Tryptophan + 19 L-Phenylalanine + 36 L-Lysine + 19 L-Tyrosine + 26 L-Threonine + 2 L-Cysteine + 44 L-Leucine + 10 L-Histidine + 33 L-Valine + 24 L-Proline + 28 L-Isoleucine  (cytoplasm)

8264. r_PAS_chr4_0592_subunit_degradation
   427 H2O + 427 ATP + PAS_chr4_0592_subunit -> 427 H+ + 427 Phosphate + 10 L-Glutamine + 12 L-Glutamate + 427 ADP + 12 L-Methionine + 31 L-Serine + 38 L-Alanine + 10 L-Aspartate + 20 Glycine + 16 L-Asparagine + 13 L-Arginine + 3 L-Tryptophan + 14 L-Phenylalanine + 13 L-Lysine + 13 L-Tyrosine + 25 L-Threonine + 3 L-Cysteine + 26 L-Leucine + 8 L-Histidine + 22 L-Valine + 19 L-Proline + 22 L-Isoleucine  (cytoplasm)

8265. r_PAS_chr4_0610_SP_degradation
   24 H2O + 24 ATP + PAS_chr4_0610_sp -> 24 H+ + 24 Phosphate + L-Glutamine + 24 ADP + L-Methionine + 2 L-Serine + 2 L-Alanine + L-Tryptophan + L-Phenylalanine + L-Lysine + L-Threonine + 5 L-Leucine + L-Histidine + 3 L-Isoleucine  (cytoplasm)

8266. r_PAS_chr4_0621_SP_degradation
   23 H2O + 23 ATP + PAS_chr4_0621_sp -> 23 H+ + 23 Phosphate + 23 ADP + L-Methionine + 2 L-Serine + 3 L-Alanine + L-Asparagine + L-Arginine + 2 L-Threonine + 6 L-Leucine + 2 L-Valine  (cytoplasm)

8267. r_PAS_chr4_0645_subunit_degradation
   560 H2O + 560 ATP + PAS_chr4_0645_subunit -> 560 H+ + 560 Phosphate + 15 L-Glutamine + 35 L-Glutamate + 560 ADP + 8 L-Methionine + 25 L-Serine + 33 L-Alanine + 17 L-Aspartate + 36 Glycine + 16 L-Asparagine + 15 L-Arginine + 3 L-Tryptophan + 16 L-Phenylalanine + 39 L-Lysine + 14 L-Tyrosine + 25 L-Threonine + 7 L-Cysteine + 41 L-Leucine + 9 L-Histidine + 30 L-Valine + 17 L-Proline + 31 L-Isoleucine  (cytoplasm)

8268. r_PAS_chr4_0662_SP_degradation
   27 H2O + 27 ATP + PAS_chr4_0662_sp -> 27 H+ + 27 Phosphate + L-Glutamine + 2 L-Glutamate + 27 ADP + L-Methionine + 3 L-Serine + 4 L-Aspartate + 3 L-Asparagine + L-Arginine + 2 L-Phenylalanine + L-Lysine + L-Leucine + 2 L-Isoleucine  (cytoplasm)

8269. r_PAS_chr4_0674_subunit_degradation
   158 H2O + 158 ATP + PAS_chr4_0674_subunit -> 158 H+ + 158 Phosphate + 4 L-Glutamine + 11 L-Glutamate + 158 ADP + 3 L-Methionine + 5 L-Serine + 6 L-Alanine + 12 L-Aspartate + 7 Glycine + 4 L-Asparagine + 9 L-Arginine + 6 L-Phenylalanine + 8 L-Lysine + 2 L-Tyrosine + 8 L-Threonine + 9 L-Leucine + 2 L-Histidine + 10 L-Valine + 6 L-Proline + 11 L-Isoleucine  (cytoplasm)

8270. r_PAS_chr4_0688_subunit_degradation
   418 H2O + 418 ATP + PAS_chr4_0688_subunit -> 418 H+ + 418 Phosphate + 15 L-Glutamine + 19 L-Glutamate + 418 ADP + 11 L-Methionine + 15 L-Serine + 28 L-Alanine + 9 L-Aspartate + 28 Glycine + 10 L-Asparagine + 19 L-Arginine + L-Tryptophan + 8 L-Phenylalanine + 22 L-Lysine + 11 L-Tyrosine + 24 L-Threonine + 3 L-Cysteine + 34 L-Leucine + 4 L-Histidine + 26 L-Valine + 16 L-Proline + 20 L-Isoleucine  (cytoplasm)

8271. r_PAS_chr4_0691_subunit_degradation
   709 H2O + 709 ATP + PAS_chr4_0691_subunit -> 709 H+ + 709 Phosphate + 26 L-Glutamine + 31 L-Glutamate + 709 ADP + 13 L-Methionine + 54 L-Serine + 17 L-Alanine + 38 L-Aspartate + 28 Glycine + 32 L-Asparagine + 19 L-Arginine + 7 L-Tryptophan + 33 L-Phenylalanine + 40 L-Lysine + 21 L-Tyrosine + 30 L-Threonine + 4 L-Cysteine + 46 L-Leucine + 17 L-Histidine + 24 L-Valine + 30 L-Proline + 37 L-Isoleucine  (cytoplasm)

8272. r_PAS_chr4_0692_SP_degradation
   27 H2O + 27 ATP + PAS_chr4_0692_sp -> 27 H+ + 27 Phosphate + 27 ADP + 2 L-Methionine + 4 L-Serine + 2 L-Alanine + 2 Glycine + L-Tryptophan + L-Phenylalanine + 4 L-Leucine + 2 L-Valine + 3 L-Isoleucine  (cytoplasm)

8273. r_PAS_chr4_0697_subunit_degradation
   412 H2O + 412 ATP + PAS_chr4_0697_subunit -> 412 H+ + 412 Phosphate + 14 L-Glutamine + 26 L-Glutamate + 412 ADP + 6 L-Methionine + 24 L-Serine + 16 L-Alanine + 20 L-Aspartate + 18 Glycine + 20 L-Asparagine + 7 L-Arginine + 4 L-Tryptophan + 12 L-Phenylalanine + 26 L-Lysine + 12 L-Tyrosine + 16 L-Threonine + 3 L-Cysteine + 32 L-Leucine + 9 L-Histidine + 17 L-Valine + 8 L-Proline + 28 L-Isoleucine  (cytoplasm)

8274. r_PAS_chr4_0705_subunit_degradation
   639 H2O + 639 ATP + PAS_chr4_0705_subunit -> 639 H+ + 639 Phosphate + 20 L-Glutamine + 30 L-Glutamate + 639 ADP + 11 L-Methionine + 36 L-Serine + 21 L-Alanine + 35 L-Aspartate + 22 Glycine + 31 L-Asparagine + 24 L-Arginine + 2 L-Tryptophan + 17 L-Phenylalanine + 39 L-Lysine + 20 L-Tyrosine + 28 L-Threonine + 7 L-Cysteine + 52 L-Leucine + 8 L-Histidine + 29 L-Valine + 23 L-Proline + 38 L-Isoleucine  (cytoplasm)

8275. r_PAS_chr4_0712_SP_degradation
   27 H2O + 27 ATP + PAS_chr4_0712_sp -> 27 H+ + 27 Phosphate + 2 L-Glutamate + 27 ADP + L-Methionine + L-Alanine + L-Aspartate + Glycine + L-Asparagine + L-Arginine + 2 L-Lysine + L-Threonine + 3 L-Leucine + L-Valine + 4 L-Proline + 2 L-Isoleucine  (cytoplasm)

8276. r_PAS_chr4_0732_SP_degradation
   27 H2O + 27 ATP + PAS_chr4_0732_sp -> 27 H+ + 27 Phosphate + 3 L-Glutamine + 2 L-Glutamate + 27 ADP + L-Methionine + L-Aspartate + L-Asparagine + L-Arginine + L-Threonine + 2 L-Cysteine + 2 L-Leucine + 2 L-Histidine + 4 L-Valine + L-Isoleucine  (cytoplasm)

8277. r_PAS_chr4_0733_subunit_degradation
   828 H2O + 828 ATP + PAS_chr4_0733_subunit -> 828 H+ + 828 Phosphate + 19 L-Glutamine + 40 L-Glutamate + 828 ADP + 19 L-Methionine + 39 L-Serine + 57 L-Alanine + 41 L-Aspartate + 60 Glycine + 20 L-Asparagine + 38 L-Arginine + 8 L-Tryptophan + 23 L-Phenylalanine + 29 L-Lysine + 19 L-Tyrosine + 43 L-Threonine + 14 L-Cysteine + 48 L-Leucine + 29 L-Histidine + 37 L-Valine + 21 L-Proline + 34 L-Isoleucine  (cytoplasm)

8278. r_PAS_chr4_0735_subunit_degradation
   260 H2O + 260 ATP + PAS_chr4_0735_subunit -> 260 H+ + 260 Phosphate + 3 L-Glutamine + 20 L-Glutamate + 260 ADP + 5 L-Methionine + 11 L-Serine + 7 L-Alanine + 14 L-Aspartate + 12 Glycine + 8 L-Asparagine + 3 L-Arginine + 7 L-Tryptophan + 12 L-Phenylalanine + 17 L-Lysine + 5 L-Tyrosine + 10 L-Threonine + 2 L-Cysteine + 15 L-Leucine + 2 L-Histidine + 15 L-Valine + 13 L-Proline + 20 L-Isoleucine  (cytoplasm)

8279. r_PAS_chr4_0737_SP_degradation
   27 H2O + 27 ATP + PAS_chr4_0737_sp -> 27 H+ + 27 Phosphate + 27 ADP + 2 L-Methionine + 3 L-Serine + L-Alanine + 2 L-Asparagine + L-Arginine + 3 L-Phenylalanine + 2 L-Lysine + L-Threonine + L-Leucine + L-Valine + 2 L-Proline + 2 L-Isoleucine  (cytoplasm)

8280. r_PAS_chr4_0744_subunit_degradation
   253 H2O + 253 ATP + PAS_chr4_0744_subunit -> 253 H+ + 253 Phosphate + 5 L-Glutamine + 7 L-Glutamate + 253 ADP + 11 L-Methionine + 13 L-Serine + 8 L-Alanine + 11 L-Aspartate + 12 Glycine + 10 L-Asparagine + 12 L-Arginine + 3 L-Tryptophan + 12 L-Phenylalanine + 17 L-Lysine + 4 L-Tyrosine + 13 L-Threonine + 16 L-Leucine + 4 L-Histidine + 15 L-Valine + 10 L-Proline + 13 L-Isoleucine  (cytoplasm)

8281. r_PAS_chr4_0777_SP_degradation
   27 H2O + 27 ATP + PAS_chr4_0777_sp -> 27 H+ + 27 Phosphate + 4 L-Glutamate + 27 ADP + 2 L-Methionine + 2 L-Serine + 2 L-Alanine + L-Aspartate + 3 L-Asparagine + 3 L-Arginine + L-Lysine + L-Threonine + L-Leucine + L-Valine  (cytoplasm)

8282. r_PAS_chr4_0788_subunit_degradation
   331 H2O + 331 ATP + PAS_chr4_0788_subunit -> 331 H+ + 331 Phosphate + 16 L-Glutamine + 14 L-Glutamate + 331 ADP + 3 L-Methionine + 19 L-Serine + 13 L-Alanine + 14 L-Aspartate + 13 Glycine + 25 L-Asparagine + 7 L-Arginine + 6 L-Tryptophan + 17 L-Phenylalanine + 13 L-Lysine + 10 L-Tyrosine + 16 L-Threonine + 4 L-Cysteine + 25 L-Leucine + 6 L-Histidine + 15 L-Valine + 7 L-Proline + 13 L-Isoleucine  (cytoplasm)

8283. r_PAS_chr4_0795_subunit_degradation
   899 H2O + 899 ATP + PAS_chr4_0795_subunit -> 899 H+ + 899 Phosphate + 16 L-Glutamine + 50 L-Glutamate + 899 ADP + 15 L-Methionine + 52 L-Serine + 58 L-Alanine + 36 L-Aspartate + 64 Glycine + 41 L-Asparagine + 25 L-Arginine + 10 L-Tryptophan + 20 L-Phenylalanine + 51 L-Lysine + 19 L-Tyrosine + 39 L-Threonine + 6 L-Cysteine + 55 L-Leucine + 9 L-Histidine + 50 L-Valine + 28 L-Proline + 49 L-Isoleucine  (cytoplasm)

8284. r_PAS_chr4_0806_SP_degradation
   27 H2O + 27 ATP + PAS_chr4_0806_sp -> 27 H+ + 27 Phosphate + 27 ADP + L-Methionine + 2 L-Serine + 4 L-Alanine + 2 L-Aspartate + L-Phenylalanine + L-Tyrosine + L-Threonine + 5 L-Leucine + L-Valine + 3 L-Isoleucine  (cytoplasm)

8285. r_PAS_chr4_0819_subunit_degradation
   635 H2O + 635 ATP + PAS_chr4_0819_subunit -> 635 H+ + 635 Phosphate + 16 L-Glutamine + 32 L-Glutamate + 635 ADP + 13 L-Methionine + 41 L-Serine + 39 L-Alanine + 24 L-Aspartate + 26 Glycine + 25 L-Asparagine + 31 L-Arginine + 3 L-Tryptophan + 16 L-Phenylalanine + 26 L-Lysine + 13 L-Tyrosine + 28 L-Threonine + 4 L-Cysteine + 52 L-Leucine + 7 L-Histidine + 34 L-Valine + 26 L-Proline + 34 L-Isoleucine  (cytoplasm)